NAD de novo biosynthesis I (from aspartate) in an organism or community that the file does not name
Subsystem of GCA_013009555.1 (dienerlab/2026_strain_course), a genome-scale metabolic model of an organism or community that the file does not name. It holds 9 reactions and 5 genes.

- ATP + Nicotinamide ribonucleotide <=> NAD + PPi in the cytosol. ATP:nicotinamide-nucleotide adenylyltransferase (EC 2.7.7.18), encoded by CP046176_1_396. KEGG R00137; MetaNetX MNXR95841.
- H2O + O2 + L-Aspartate => NH3 + Oxaloacetate + H2O2 in the cytosol. L-Aspartic acid:oxygen oxidoreductase (deaminating) (EC 1.4.3.16), encoded by CP046176_1_4500. KEGG R00357; MetaNetX MNXR96088.
- O2 + L-Aspartate => H+ + H2O2 + Iminoaspartate in the cytosol. L-aspartate:oxygen oxidoreductase (EC 1.4.3.16), encoded by CP046176_1_4500. KEGG R00481; MetaNetX MNXR96094.
- Iminoaspartate + Glycerone-phosphate => 2 H2O + Phosphate + Quinolinate in the cytosol. glycerone phosphate:iminosuccinate alkyltransferase (cyclizing) (EC 2.5.1.72), encoded by CP046176_1_4548. KEGG R04292; MetaNetX MNXR103400.
- H+ + PRPP + Quinolinate => CO2 + PPi + Nicotinate ribonucleotide in the cytosol. Nicotinate-nucleotide:pyrophosphate phosphoribosyltransferase (carboxylating) (EC 2.4.2.19), encoded by CP046176_1_1053. KEGG R03348; MetaNetX MNXR101980.
- ATP + Nicotinate ribonucleotide <=> PPi + Deamido-NAD in the cytosol. ATP:nicotinamide-nucleotide adenylyltransferase (EC 2.7.7.18), encoded by CP046176_1_396. KEGG R03005; MetaNetX MNXR101978.
- ATP + NH3 + Deamido-NAD => 2 H+ + AMP + NAD + PPi in the cytosol. deamido-NAD+:ammonia ligase (AMP-forming) (EC 6.3.5.1), encoded by CP046176_1_1043. KEGG R00189; MetaNetX MNXR101897.
- H2O + ATP + L-Glutamine + Deamido-NAD => 2 H+ + AMP + NAD + L-Glutamate + PPi in the cytosol. Deamido-NAD+:L-glutamine amido-ligase (AMP-forming) (EC 6.3.5.1), encoded by CP046176_1_1043. KEGG R00257; MetaNetX MNXR97678.
- L-Aspartate + Fumarate => H+ + Succinate + Iminoaspartate in the cytosol. L-aspartate : fumarate oxidoreductase (deaminating) (EC 1.4.3.16), encoded by CP046176_1_4500.